# Cardiolipin Biosynthesis CL(i-12:0/i-18:0/i-18:0/a-21:0) (SMP0053221, PW054129)

Organism: Homo sapiens
Category: Metabolite Pathway / Disease

## Description
Cardiolipin (CL) is an important component of the inner mitochondrial membrane where it constitutes about 20% of the total lipid composition. It is essential for the optimal function of numerous enzymes that are involved in mitochondrial energy metabolism. (Wikipedia) Cardiolipin biosynthesis occurs mainly in the mitochondria, but there also exists an alternative synthesis route for CDP-diacylglycerol that takes place in the endoplasmic reticulum. This second route may supplement this pathway. All membrane-localized enzymes are coloured dark green in the image. First, dihydroxyacetone phosphate (or glycerone phosphate) from glycolysis is used by the cytosolic enzyme glycerol-3-phosphate dehydrogenase [NAD(+)] to synthesize sn-glycerol 3-phosphate. Second, the mitochondrial outer membrane enzyme glycerol-3-phosphate acyltransferase esterifies an acyl-group to the sn-1 position of sn-glycerol 3-phosphate to form 1-acyl-sn-glycerol 3-phosphate (lysophosphatidic acid or LPA). Third, the enzyme 1-acyl-sn-glycerol-3-phosphate acyltransferase converts LPA into phosphatidic acid (PA or 1,2-diacyl-sn-glycerol 3-phosphate) by esterifying an acyl-group to the sn-2 position of the glycerol backbone. PA is then transferred to the inner mitochondrial membrane to continue cardiolipin synthesis. Fourth, magnesium-dependent phosphatidate cytidylyltransferase catalyzes the conversion of PA into CDP-diacylglycerol. Fifth, CDP-diacylglycerol--glycerol-3-phosphate 3-phosphatidyltransferase synthesizes phosphatidylglycerophosphate (PGP). Sixth, phosphatidylglycerophosphatase and protein-tyrosine phosphatase dephosphorylates PGP to form phosphatidylglycerol (PG). Last, cardiolipin synthase catalyzes the synthesis of cardiolipin by transferring a phosphatidyl group from a second CDP-diacylglycerol to PG. It requires a divalent metal cation cofactor. Newly synthesized cardiolipins undergo remodeling, a process carried out by the enzyme tafazzin. A mutated tafazzin gene disrupts this post-synthetic remodeling and causes Barth syndrome (BTHS), an X-linked human disease (PMID: 16973164). BTHS patients seem to lack acyl specificity and consequently, many potential cardiolipin species can exist (PMID: 16226238).

## Reactions
1. NADH + Dihydroxyacetone phosphate + Hydrogen Ion => NAD + Glycerol 3-phosphate; catalyst: Glycerol-3-phosphate dehydrogenase [NAD(+)], cytoplasmic (GPD1)
2. Isododecanoyl-CoA + Glycerol 3-phosphate => Coenzyme A + LPA(i-12:0/0:0); catalyst: Glycerol-3-phosphate acyltransferase 1, mitochondrial (GPAM)
3. LPA(i-12:0/0:0) + Isooctadecanoyl-CoA => Coenzyme A + PA(i-12:0/i-18:0); catalyst: 1-acyl-sn-glycerol-3-phosphate acyltransferase epsilon (AGPAT5)
4. Cytidine triphosphate + PA(i-12:0/i-18:0) => CDP-DG(i-12:0/i-18:0) + Pyrophosphate; catalyst: Phosphatidate cytidylyltransferase 2 (CDS2); EC 2.7.7.41
5. CDP-DG(i-12:0/i-18:0) + Glycerol 3-phosphate => Cytidine monophosphate + PGP(i-12:0/i-18:0); catalyst: CDP-diacylglycerol--glycerol-3-phosphate 3-phosphatidyltransferase, mitochondrial (PGS1); EC 2.7.8.5
6. Water + PGP(i-12:0/i-18:0) => PG(i-12:0/i-18:0) + Phosphate; catalyst: Phosphatidylglycerophosphatase and protein-tyrosine phosphatase 1 (PTPMT1)
7. CDP-DG(i-18:0/a-21:0) + PG(i-12:0/i-18:0) => Cytidine monophosphate + CL(i-12:0/i-18:0/i-18:0/a-21:0); catalyst: Cardiolipin synthase (CRLS1)

## Linked pathways
Glycolysis via Dihydroxyacetone phosphate

## Proteins
Phosphatidate cytidylyltransferase 2 (CDS2, O95674); Cardiolipin synthase (CRLS1, Q9UJA2); CDP-diacylglycerol--glycerol-3-phosphate 3-phosphatidyltransferase, mitochondrial (PGS1, Q32NB8); Glycerol-3-phosphate acyltransferase 1, mitochondrial (GPAM, Q9HCL2); Glycerol-3-phosphate dehydrogenase [NAD(+)], cytoplasmic (GPD1, P21695); Phosphatidylglycerophosphatase and protein-tyrosine phosphatase 1 (PTPMT1, Q8WUK0); 1-acyl-sn-glycerol-3-phosphate acyltransferase epsilon (AGPAT5, Q9NUQ2)

## Metabolites
CDP-DG(i-12:0/i-18:0); CDP-DG(i-18:0/a-21:0); CL(i-12:0/i-18:0/i-18:0/a-21:0); Coenzyme A; Cytidine monophosphate; Cytidine triphosphate; Dihydroxyacetone phosphate; Glycerol 3-phosphate; Hydrogen Ion; Isododecanoyl-CoA; Isooctadecanoyl-CoA; LPA(i-12:0/0:0); NAD; NADH; PA(i-12:0/i-18:0); PG(i-12:0/i-18:0); PGP(i-12:0/i-18:0); Phosphate; Pyrophosphate; Water

## References
PMID 16678169, PMID 21173190, PMID 22409430, PMID 18238778, PMID 16460752, PMID 24549054, PMID 7772607, PMID 14702039, PMID 17974005